Pathway: Metabolic pathways - Pseudobutyrivibrio xylanivorans (part 4 of 5)
KEGG pathway pxv01100
Organism: Pseudobutyrivibrio xylanivorans (Prokaryotes > Bacteria > Clostridia > Pseudobutyrivibrio)
The steps and any description are KEGG's general ones. This genome's genes are matched to them by orthology.

Further reactions
- S-Adenosyl-L-methionine <=> S-Adenosyl-L-homocysteine. S-Adenosyl-L-methionine + DNA cytosine <=> S-Adenosyl-L-homocysteine + 5-Methylcytosine in DNA (R04858, EC 2.1.1.37). Catalysed by DNA (cytosine-5)-methyltransferase 1: FXF36_10470, FXF36_10475.
- 3-Deoxy-D-manno-octulosonate 8-phosphate <=> 3-Deoxy-D-manno-octulosonate. 3-Deoxy-D-manno-octulosonate 8-phosphate + H2O <=> 3-Deoxy-D-manno-octulosonate + Orthophosphate (R03350, EC 3.1.3.45). Catalysed by 3-deoxy-D-manno-octulosonate 8-phosphate phosphatase (KDO 8-P phosphatase): FXF36_07945.
- 1-Acyl-sn-glycerol 3-phosphate <=> Phosphatidate. Phosphatidate + CoA <=> 1-Acyl-sn-glycerol 3-phosphate + Acyl-CoA (R02241, EC 2.3.1.51). Catalysed by 1-acyl-sn-glycerol-3-phosphate acyltransferase: FXF36_08170, FXF36_12390.
- (S)-1-Pyrroline-5-carboxylate <=> L-Proline. L-Proline + NAD+ <=> (S)-1-Pyrroline-5-carboxylate + NADH + H+ (R01248, EC 1.5.1.2). Catalysed by pyrroline-5-carboxylate reductase: proC.
- alpha-D-Glucose 6-phosphate <=> D-Glucose 1-phosphate. D-Glucose 1-phosphate <=> alpha-D-Glucose 6-phosphate (R00959, EC 5.4.2.2). Catalysed by phosphoglucomutase: FXF36_08475, FXF36_09940.
- L-Arogenate <=> L-Phenylalanine. L-Arogenate <=> L-Phenylalanine + H2O + CO2 (R00691, EC 4.2.1.51). Catalysed by chorismate mutase / prephenate dehydratase: pheA.
- N,N'-Diacetyllegionaminate <=> CMP-N,N'-diacetyllegionaminate. CTP + N,N'-Diacetyllegionaminate <=> CMP-N,N'-diacetyllegionaminate + Diphosphate (R10182, EC 2.7.7.82). Catalysed by CMP-N,N'-diacetyllegionaminic acid synthase: FXF36_03370.
- UDP-N-acetyl-alpha-D-glucosamine <=> UDP-N-acetyl-D-mannosamine (R00420, EC 5.1.3.14). Catalysed by UDP-N-acetylglucosamine 2-epimerase (non-hydrolysing): FXF36_09070.
- UDP-alpha-D-galactose <=> UDP-alpha-D-galactofuranose (R00505, EC 5.4.99.9). Catalysed by UDP-galactopyranose mutase: glf (FXF36_02155).
- Hexadecanoic acid <=> Palmitoyl-CoA. ATP + Hexadecanoic acid + CoA <=> AMP + Palmitoyl-CoA + Diphosphate (R01280, EC 6.2.1.3). Catalysed by long-chain-fatty-acid---CoA ligase: FXF36_08005, FXF36_08020, FXF36_08030, FXF36_08040, FXF36_08455.
- D-Ribose 5-phosphate <=> 5-Phospho-alpha-D-ribose 1-diphosphate. ATP + D-Ribose 5-phosphate <=> AMP + 5-Phospho-alpha-D-ribose 1-diphosphate (R01049, EC 2.7.6.1). Catalysed by ribose-phosphate pyrophosphokinase: FXF36_09295.
- Malonyl-[acyl-carrier protein] + Hexadecanoyl-[acp] <=> 3-Oxostearoyl-[acp]. Hexadecanoyl-[acp] + Malonyl-[acyl-carrier protein] <=> 3-Oxostearoyl-[acp] + Acyl-carrier protein + CO2 (R07762, EC 2.3.1.179). Catalysed by 3-oxoacyl-[acyl-carrier-protein] synthase II: fabF.
- 3-Oxostearoyl-[acp] <=> (3R)-3-Hydroxyoctadecanoyl-[acyl-carrier protein]. 3-Oxostearoyl-[acp] + NADPH + H+ <=> (3R)-3-Hydroxyoctadecanoyl-[acyl-carrier protein] + NADP+ (R07763, EC 1.1.1.100). Catalysed by 3-oxoacyl-[acyl-carrier protein] reductase: fabG, FXF36_05190, FXF36_08195.
- (3R)-3-Hydroxyoctadecanoyl-[acyl-carrier protein] <=> (2E)-Octadecenoyl-[acp]. (3R)-3-Hydroxyoctadecanoyl-[acyl-carrier protein] <=> (2E)-Octadecenoyl-[acp] + H2O (R07764, EC 2.3.1.-, 4.2.1.-). Catalysed by 3-hydroxyacyl-[acyl-carrier-protein] dehydratase: fabZ.
- (2E)-Octadecenoyl-[acp] <=> Octadecanoyl-[acyl-carrier protein]. (2E)-Octadecenoyl-[acp] + NADH + H+ <=> Octadecanoyl-[acyl-carrier protein] + NAD+ (R07765, EC 1.3.1.9). Catalysed by enoyl-[acyl-carrier protein] reductase II: FXF36_02470.
- CoA <=> Acyl-carrier protein. CoA + Apo-[acyl-carrier protein] <=> Adenosine 3',5'-bisphosphate + Acyl-carrier protein (R01625, EC 2.7.8.-). Catalysed by 4'-phosphopantetheinyl transferase: FXF36_13130.
- Acetoacetyl-CoA <=> (S)-3-Hydroxybutanoyl-CoA. (S)-3-Hydroxybutanoyl-CoA + NADP+ <=> Acetoacetyl-CoA + NADPH + H+ (R01976, EC 1.1.1.157). Catalysed by 3-hydroxybutyryl-CoA dehydrogenase: FXF36_02135.
- Propanoyl-CoA <=> Propanoyl phosphate. Propanoyl-CoA + Orthophosphate <=> Propanoyl phosphate + CoA (R00921, EC 2.3.1.8). Catalysed by phosphate acetyltransferase: pta; putative phosphotransacetylase: FXF36_06975.
- L-Glutamate <=> L-Glutamine. L-Glutamine + H2O <=> L-Glutamate + Ammonia (R00256, EC 6.3.5.5). Catalysed by carbamoyl-phosphate synthase large subunit: carB; carbamoyl-phosphate synthase small subunit: FXF36_13725.
- 2-Oxoglutarate <=> L-Glutamate. 2 L-Glutamate + NADP+ <=> L-Glutamine + 2-Oxoglutarate + NADPH + H+ (R00114, EC 1.4.1.13). Catalysed by glutamate synthase (NADPH) large chain: gltB; glutamate synthase (NADPH) small chain: FXF36_10965, gltA.
- (4R)-4-Hydroxy-2-oxoglutarate <=> L-erythro-4-Hydroxyglutamate. L-erythro-4-Hydroxyglutamate + 2-Oxoglutarate <=> (4R)-4-Hydroxy-2-oxoglutarate + L-Glutamate (R05052, EC 2.6.1.1). Catalysed by aspartate aminotransferase: FXF36_04150.
- Glycine <=> L-Threonine. L-Threonine <=> Glycine + Acetaldehyde (R00751, EC 4.1.2.48). Catalysed by threonine aldolase: FXF36_07440.
- Ammonia <=> Hydroxylamine. Ammonia + NAD+ + H2O <=> Hydroxylamine + NADH + H+ (R00143, EC 1.7.99.1). Catalysed by hydroxylamine reductase: hcp (FXF36_11070).
- Ammonia <=> Carbamoyl phosphate. ATP + Ammonia + HCO3- <=> ADP + Carbamoyl phosphate + H2O (R00150, EC 2.7.2.2). Catalysed by carbamate kinase: FXF36_14795.
- L-Aspartate <=> D-Aspartate (R00491, EC 5.1.1.13). Catalysed by aspartate racemase: FXF36_01040.
- Acetyl phosphate <=> Acetate. Acetyl phosphate + H2O <=> Acetate + Orthophosphate (R00317, EC 3.6.1.7). Catalysed by acylphosphatase: FXF36_07370.
- Pyruvate <=> Acetyl-CoA. Acetyl-CoA + Formate <=> CoA + Pyruvate (R00212, EC 2.3.1.54). Catalysed by formate C-acetyltransferase: pflB (FXF36_01695).
- Pyruvate <=> (S)-Lactate. (S)-Lactate + NAD+ <=> Pyruvate + NADH + H+ (R00703, EC 1.1.1.27). Catalysed by L-lactate dehydrogenase: FXF36_11135.
- L-Cysteate <=> 3-Sulfopyruvate. L-Cysteate + 2-Oxoglutarate <=> 3-Sulfopyruvate + L-Glutamate (R02433, EC 2.6.1.1). Catalysed by aspartate aminotransferase: FXF36_04150.
- D-Alanine <=> D-Alanyl-D-alanine. ATP + 2 D-Alanine <=> ADP + Orthophosphate + D-Alanyl-D-alanine (R01150, EC 6.3.2.4). Catalysed by D-alanine-D-alanine ligase: FXF36_08180.
- 3-Sulfinylpyruvate <=> 3-Sulfino-L-alanine. 3-Sulfino-L-alanine + 2-Oxoglutarate <=> 3-Sulfinylpyruvate + L-Glutamate (R02619, EC 2.6.1.1). Catalysed by aspartate aminotransferase: FXF36_04150.
- L-Cysteine + [Enzyme]-cysteine <=> [Enzyme]-S-sulfanylcysteine. [Enzyme]-cysteine + L-Cysteine <=> [Enzyme]-S-sulfanylcysteine + L-Alanine (R07460, EC 2.8.1.7). Catalysed by cysteine desulfurase: nifS (FXF36_11020), FXF36_13040.
- Mercaptopyruvate <=> L-Cysteine. L-Cysteine + 2-Oxoglutarate <=> Mercaptopyruvate + Glutamate (R00896, EC 2.6.1.1). Catalysed by aspartate aminotransferase: FXF36_04150.
- Phosphoenolpyruvate <=> Pyruvate. Nucleoside triphosphate + Pyruvate <=> NDP + Phosphoenolpyruvate (R02320, EC 2.7.1.40). Catalysed by pyruvate kinase: pyk.
- Oxaloacetate <=> L-Aspartate. L-Aspartate + H2O + Oxygen <=> Oxaloacetate + Ammonia + Hydrogen peroxide (R00357, EC 1.4.3.16). Catalysed by L-aspartate oxidase: FXF36_08275.
- Oxaloacetate <=> Pyruvate. Oxaloacetate + 2 Sodium cation <=> Pyruvate + CO2 + 2 Sodium cation (R12212, EC 7.2.4.2). Catalysed by oxaloacetate decarboxylase (Na+ extruding) subunit alpha: FXF36_12705; carboxybiotin decarboxylase: FXF36_12710.
- L-Threonine O-3-phosphate <=> D-1-Aminopropan-2-ol O-phosphate. L-Threonine O-3-phosphate <=> D-1-Aminopropan-2-ol O-phosphate + CO2 (R06530, EC 4.1.1.81). Catalysed by threonine-phosphate decarboxylase: FXF36_12915, FXF36_13575.
- 2-Methylpropanoyl-CoA <=> 2-Methylprop-2-enoyl-CoA. 2-Methylpropanoyl-CoA + Acceptor <=> 2-Methylprop-2-enoyl-CoA + Reduced acceptor (R02661, EC 1.3.8.1). Catalysed by butyryl-CoA dehydrogenase: FXF36_02130.
- Mandelonitrile <=> Prunasin. Prunasin + H2O <=> Mandelonitrile + D-Glucose (R02558, EC 3.2.1.21). Catalysed by beta-glucosidase: FXF36_06520, FXF36_07215, FXF36_07920, FXF36_09525, FXF36_09880, FXF36_09945, FXF36_10090, FXF36_10740, FXF36_14305, FXF36_14315, FXF36_15770; beta-glucosidase: FXF36_15855.
- Prunasin <=> Amygdalin. Prunasin + D-Glucose <=> Amygdalin + H2O (R02985, EC 3.2.1.21). Catalysed by beta-glucosidase: FXF36_06520, FXF36_07215, FXF36_07920, FXF36_09525, FXF36_09880, FXF36_09945, FXF36_10090, FXF36_10740, FXF36_14305, FXF36_14315, FXF36_15770; beta-glucosidase: FXF36_15855.
- Isoquercitrin <=> Rutin. Rutin + H2O <=> Isoquercitrin + beta-L-Rhamnose (R13063, EC 3.2.1.40). Catalysed by alpha-L-rhamnosidase: FXF36_06540, FXF36_10725, FXF36_15870.
- Quercetin <=> Isoquercitrin. Isoquercitrin + H2O <=> Quercetin + beta-D-Glucose (R13065, EC 3.2.1.21). Catalysed by beta-glucosidase: FXF36_06520, FXF36_07215, FXF36_07920, FXF36_09525, FXF36_09880, FXF36_09945, FXF36_10090, FXF36_10740, FXF36_14305, FXF36_14315, FXF36_15770; beta-glucosidase: FXF36_15855.
- Glycerone phosphate <=> Methylglyoxal. Glycerone phosphate <=> Methylglyoxal + Orthophosphate (R01016, EC 4.2.3.3). Catalysed by methylglyoxal synthase: FXF36_12340.
- D-Fructose 6-phosphate <=> D-Fructose 1,6-bisphosphate. Diphosphate + D-Fructose 6-phosphate <=> Orthophosphate + D-Fructose 1,6-bisphosphate (R00764, EC 2.7.1.90). Catalysed by ATP-dependent phosphofructokinase / diphosphate-dependent phosphofructokinase: FXF36_00750, FXF36_03960, FXF36_06720.
- GTP <=> Guanosine 3'-diphosphate 5'-triphosphate. ATP + GTP <=> AMP + Guanosine 3'-diphosphate 5'-triphosphate (R00429, EC 2.7.6.5). Catalysed by GTP diphosphokinase / guanosine-3',5'-bis(diphosphate) 3'-diphosphatase: FXF36_05610; GTP pyrophosphokinase: FXF36_02840, FXF36_11055.
- Guanosine 3'-diphosphate 5'-triphosphate <=> Guanosine 3',5'-bis(diphosphate). Guanosine 3'-diphosphate 5'-triphosphate + H2O <=> Guanosine 3',5'-bis(diphosphate) + Orthophosphate (R03409, EC 3.6.1.11, 3.6.1.40). Catalysed by exopolyphosphatase / guanosine-5'-triphosphate,3'-diphosphate pyrophosphatase: FXF36_11895.
- Guanosine 3',5'-bis(diphosphate) <=> GDP. Guanosine 3',5'-bis(diphosphate) + H2O <=> GDP + Diphosphate (R00336, EC 3.1.7.2). Catalysed by GTP diphosphokinase / guanosine-3',5'-bis(diphosphate) 3'-diphosphatase: FXF36_05610.
- GDP <=> GTP. GTP + Pyruvate <=> GDP + Phosphoenolpyruvate (R00430, EC 2.7.1.40). Catalysed by pyruvate kinase: pyk.
- GTP <=> 3',5'-Cyclic GMP. GTP <=> 3',5'-Cyclic GMP + Diphosphate (R00434, EC 4.6.1.1). Catalysed by adenylate cyclase: FXF36_07085.
- Guanine <=> GMP. GMP + Diphosphate <=> Guanine + 5-Phospho-alpha-D-ribose 1-diphosphate (R01229, EC 2.4.2.8). Catalysed by hypoxanthine phosphoribosyltransferase: hpt (FXF36_08795).
- Xanthine <=> Xanthosine 5'-phosphate. Xanthosine 5'-phosphate + Diphosphate <=> Xanthine + 5-Phospho-alpha-D-ribose 1-diphosphate (R02142, EC 2.4.2.8). Catalysed by hypoxanthine phosphoribosyltransferase: hpt.
- Xanthosine 5'-phosphate <=> Xanthosine. Xanthosine 5'-phosphate + H2O <=> Xanthosine + Orthophosphate (R02719, EC 3.1.3.5). Catalysed by 5'/3'-nucleotidase: surE; 5'-nucleotidase / UDP-sugar diphosphatase: FXF36_14360.
- Xanthosine <=> Xanthine. Xanthosine + Orthophosphate <=> Xanthine + alpha-D-Ribose 1-phosphate (R02297, EC 2.4.2.1). Catalysed by purine-nucleoside phosphorylase: deoD.
- dGTP <=> dGMP. dGTP + H2O <=> dGMP + Diphosphate (R01855, EC 3.6.1.-). Catalysed by XTP/dITP diphosphohydrolase: FXF36_14870.
- dGTP <=> Deoxyguanosine. dGTP + H2O <=> Deoxyguanosine + Triphosphate (R01856, EC 3.1.5.1). Catalysed by dGTPase: FXF36_00795.
- Deoxyguanosine <=> dGMP. dGMP + H2O <=> Deoxyguanosine + Orthophosphate (R01968, EC 3.1.3.5). Catalysed by 5'/3'-nucleotidase: surE; 5'-nucleotidase / UDP-sugar diphosphatase: FXF36_14360.
- Deoxyguanosine <=> Guanine. Deoxyguanosine + Orthophosphate <=> Guanine + 2-Deoxy-D-ribose 1-phosphate (R01969, EC 2.4.2.1). Catalysed by purine-nucleoside phosphorylase: deoD.
- GTP <=> dGTP. GTP + Formate <=> dGTP + CO2 + H2O (R11633, EC 1.1.98.6). Catalysed by ribonucleoside-triphosphate reductase (formate): FXF36_02060, nrdD (FXF36_12115).
- Dihydrofolate <=> Folate. Dihydrofolate + NAD+ <=> Folate + NADH + H+ (R02235, EC 1.5.1.3). Catalysed by dihydrofolate reductase: FXF36_02245.
- Folate <=> Tetrahydrofolate. Tetrahydrofolate + 2 NAD+ <=> Folate + 2 NADH + 2 H+ (R00937, EC 1.5.1.3). Catalysed by dihydrofolate reductase: FXF36_02245.
- Folinic acid <=> 5,10-Methenyltetrahydrofolate. ATP + Folinic acid + H+ <=> ADP + Orthophosphate + 5,10-Methenyltetrahydrofolate (R02301, EC 6.3.3.2). Catalysed by 5-formyltetrahydrofolate cyclo-ligase: FXF36_12625.
- Tetrahydrofolate <=> 10-Formyltetrahydrofolate. L-Methionyl-tRNA + 10-Formyltetrahydrofolate <=> Tetrahydrofolate + N-Formylmethionyl-tRNA (R03940, EC 2.1.2.9). Catalysed by methionyl-tRNA formyltransferase: FXF36_01670, FXF36_03415.
- Tetrahydrofolate <=> 5,10-Methenyltetrahydrofolate. 5'-Phosphoribosylglycinamide + 5,10-Methenyltetrahydrofolate + H2O <=> 5'-Phosphoribosyl-N-formylglycinamide + Tetrahydrofolate (R04326, EC 2.1.2.2). Catalysed by phosphoribosylglycinamide formyltransferase 1: FXF36_06235.
- Folate <=> Tetrahydrofolate. Tetrahydrofolate + 2 NADP+ <=> Folate + 2 NADPH + 2 H+ (R00940, EC 1.5.1.3). Catalysed by dihydrofolate reductase: FXF36_02245.
- Dihydrofolate <=> Folate. Dihydrofolate + NADP+ <=> Folate + NADPH + H+ (R02236, EC 1.5.1.3). Catalysed by dihydrofolate reductase: FXF36_02245.
- L-Methionine <=> Methanethiol. O-Acetyl-L-homoserine + Methanethiol <=> L-Methionine + Acetate (R00651, EC 2.5.1.49). Catalysed by O-acetylhomoserine (thiol)-lyase: FXF36_11225, FXF36_15160.
- Adenosine <=> Adenine. Adenosine + Orthophosphate <=> Adenine + alpha-D-Ribose 1-phosphate (R01561, EC 2.4.2.1). Catalysed by purine-nucleoside phosphorylase: deoD; purine-nucleoside/S-methyl-5'-thioadenosine phosphorylase / adenosine deaminase: pgeF.
- AMP <=> Adenine. AMP + Diphosphate <=> Adenine + 5-Phospho-alpha-D-ribose 1-diphosphate (R00190, EC 2.4.2.7). Catalysed by adenine phosphoribosyltransferase: FXF36_01510.
- ATP <=> 3',5'-Cyclic AMP. ATP <=> 3',5'-Cyclic AMP + Diphosphate (R00089, EC 4.6.1.1). Catalysed by adenylate cyclase: FXF36_07085.
- dATP <=> dADP. dATP + Pyruvate <=> dADP + Phosphoenolpyruvate (R01138, EC 2.7.1.40). Catalysed by pyruvate kinase: pyk.
- dADP <=> dAMP. ATP + dAMP <=> ADP + dADP (R01547, EC 2.7.4.3). Catalysed by adenylate kinase: FXF36_07740.
- dAMP <=> Deoxyadenosine. dAMP + H2O <=> Deoxyadenosine + Orthophosphate (R02088, EC 3.1.3.5). Catalysed by 5'/3'-nucleotidase: surE; 5'-nucleotidase / UDP-sugar diphosphatase: FXF36_14360.
- Deoxyadenosine <=> Adenine. Deoxyadenosine + Orthophosphate <=> Adenine + 2-Deoxy-D-ribose 1-phosphate (R02557, EC 2.4.2.1). Catalysed by purine-nucleoside phosphorylase: deoD.
- ATP <=> dATP. ATP + Formate <=> dATP + CO2 + H2O (R11634, EC 1.1.98.6). Catalysed by ribonucleoside-triphosphate reductase (formate): FXF36_02060, nrdD.
- L-Methionine <=> L-Methionine S-oxide. L-Methionine + Thioredoxin disulfide + H2O <=> L-Methionine S-oxide + Thioredoxin (R02025, EC 1.8.4.14). Catalysed by L-methionine (R)-S-oxide reductase: FXF36_11125.
- Cob(I)yrinate a,c diamide <=> Adenosyl cobyrinate a,c diamide. Cob(I)yrinate a,c diamide + ATP <=> Adenosyl cobyrinate a,c diamide + Triphosphate (R05220, EC 2.5.1.17). Catalysed by cob(I)alamin adenosyltransferase: FXF36_07140.
- 1-(5'-Phosphoribosyl)-5-amino-4-imidazolecarboxamide <=> 5-Amino-4-imidazolecarboxyamide. 1-(5'-Phosphoribosyl)-5-amino-4-imidazolecarboxamide + Diphosphate <=> 5-Amino-4-imidazolecarboxyamide + 5-Phospho-alpha-D-ribose 1-diphosphate (R04378, EC 2.4.2.7). Catalysed by adenine phosphoribosyltransferase: FXF36_01510.
- Hypoxanthine <=> Deoxyinosine. Deoxyinosine + Orthophosphate <=> Hypoxanthine + 2-Deoxy-D-ribose 1-phosphate (R02748, EC 2.4.2.1). Catalysed by purine-nucleoside phosphorylase: deoD.
- IMP <=> Hypoxanthine. IMP + Diphosphate <=> Hypoxanthine + 5-Phospho-alpha-D-ribose 1-diphosphate (R01132, EC 2.4.2.8). Catalysed by hypoxanthine phosphoribosyltransferase: hpt.
- Dimethylallyl diphosphate <=> tRNA containing 6-isopentenyladenosine. Dimethylallyl diphosphate + tRNA adenine <=> Diphosphate + tRNA containing 6-isopentenyladenosine (R01122, EC 2.5.1.75). Catalysed by tRNA dimethylallyltransferase: miaA (FXF36_12300).
- 2-Oxobutanoate <=> Propanoyl-CoA. 2-Oxobutanoate + CoA <=> Propanoyl-CoA + Formate (R06987, EC 2.3.1.54). Catalysed by formate C-acetyltransferase: pflB.
- D-Fructose <=> D-Fructose 6-phosphate. ATP + D-Fructose <=> ADP + D-Fructose 6-phosphate (R00760, EC 2.7.1.4). Catalysed by fructokinase: FXF36_13795.
- D-Fructose 1-phosphate <=> Glycerone phosphate. D-Fructose 1-phosphate <=> Glycerone phosphate + D-Glyceraldehyde (R02568, EC 4.1.2.13). Catalysed by fructose-bisphosphate aldolase, class II: fba.
- D-Fructose 1-phosphate <=> D-Fructose 1,6-bisphosphate. ATP + D-Fructose 1-phosphate <=> ADP + D-Fructose 1,6-bisphosphate (R13203, EC 2.7.1.56). Catalysed by 1-phosphofructokinase: pfkB (FXF36_03630).
- D-Fructose <=> D-Fructose 1-phosphate. Protein N(pi)-phospho-L-histidine + D-Fructose <=> Protein histidine + D-Fructose 1-phosphate (R03232, EC 2.7.1.202). Catalysed by fructose PTS system EIIBC or EIIC component: FXF36_03625.
- alpha-D-Glucose <=> beta-D-Glucose (R01602, EC 5.1.3.3). Catalysed by aldose 1-epimerase: FXF36_09385.
- beta-D-Glucose <=> beta-D-Glucose 6-phosphate. ATP + beta-D-Glucose <=> ADP + beta-D-Glucose 6-phosphate (R01600, EC 2.7.1.2). Catalysed by glucokinase: FXF36_09375.
- alpha-D-Glucose <=> Dextrin. Dextrin + H2O <=> D-Glucose + Dextrin (R01791, EC 3.2.1.10). Catalysed by oligo-1,6-glucosidase: FXF36_00690.
- alpha-D-Glucose 6-phosphate <=> alpha-D-Glucose. Protein N(pi)-phospho-L-histidine + D-Glucose <=> Protein histidine + alpha-D-Glucose 6-phosphate (R02738, EC 2.7.1.199). Catalysed by sugar PTS system EIIA component: FXF36_05990; glucose PTS system EIICBA or EIICB component: FXF36_13550.
- CTP <=> CMP. CTP + H2O <=> CMP + Diphosphate (R00515, EC 3.6.1.-). Catalysed by nucleoside triphosphate pyrophosphatase: FXF36_12945.
- CMP <=> Cytidine. CMP + H2O <=> Cytidine + Orthophosphate (R00511, EC 3.1.3.5). Catalysed by 5'/3'-nucleotidase: surE; 5'-nucleotidase / UDP-sugar diphosphatase: FXF36_14360.
- Cytidine <=> Uridine. Cytidine + H2O <=> Uridine + Ammonia (R01878, EC 3.5.4.5). Catalysed by cytidine deaminase: FXF36_02925.
- Cytidine <=> Cytosine. Cytidine + Orthophosphate <=> Cytosine + alpha-D-Ribose 1-phosphate (R02296, EC 2.4.2.2). Catalysed by pyrimidine-nucleoside phosphorylase: FXF36_12250.
- CMP <=> Cytidine. ATP + Cytidine <=> ADP + CMP (R00513, EC 2.7.1.48). Catalysed by uridine kinase: FXF36_00775, FXF36_06055.
- CMP <=> Cytidine. UTP + Cytidine <=> UDP + CMP (R00516). Catalysed by uridine kinase: FXF36_00775, FXF36_06055.
- CMP <=> Cytidine. GTP + Cytidine <=> GDP + CMP (R00517, EC 2.7.1.48). Catalysed by uridine kinase: FXF36_00775, FXF36_06055.
- CMP <=> Cytidine. dATP + Cytidine <=> dADP + CMP (R01548). Catalysed by uridine kinase: FXF36_00775, FXF36_06055.
- CMP <=> Cytidine. dGTP + Cytidine <=> dGDP + CMP (R02091). Catalysed by uridine kinase: FXF36_00775, FXF36_06055.
- CMP <=> Cytidine. dCTP + Cytidine <=> dCDP + CMP (R02371). Catalysed by uridine kinase: FXF36_00775, FXF36_06055.
- CMP <=> Cytidine. dUTP + Cytidine <=> dUDP + CMP (R02372). Catalysed by uridine kinase: FXF36_00775, FXF36_06055.
- CDP <=> CMP. ATP + CMP <=> ADP + CDP (R00512, EC 2.7.4.25). Catalysed by CMP/dCMP kinase: FXF36_12690.
- dUMP <=> dCMP. dCMP + H2O <=> dUMP + Ammonia (R01663, EC 3.5.4.12). Catalysed by dCMP deaminase: FXF36_04045.
- dUTP <=> UTP. UTP + Formate <=> dUTP + CO2 + H2O (R11635, EC 1.1.98.6). Catalysed by ribonucleoside-triphosphate reductase (formate): FXF36_02060, nrdD.
- CTP <=> dCTP. CTP + Formate <=> dCTP + CO2 + H2O (R11636, EC 1.1.98.6). Catalysed by ribonucleoside-triphosphate reductase (formate): FXF36_02060, nrdD.
- Glutaconyl-1-CoA <=> Crotonoyl-CoA. Glutaconyl-1-CoA <=> Crotonoyl-CoA + CO2 (R03028, EC 1.3.8.6, 7.2.4.5). Catalysed by carboxybiotin decarboxylase: FXF36_12710.
- L-Serine <=> Dehydroalanine. L-Serine <=> Dehydroalanine + H2O (R00590, EC 4.3.1.17). Catalysed by L-serine dehydratase: sdaAB, sdaAA.
- L-Serine <=> 5,10-Methylenetetrahydromethanopterin. L-Serine + 5,6,7,8-Tetrahydromethanopterin <=> 5,10-Methylenetetrahydromethanopterin + Glycine + H2O (R09099, EC 2.1.2.1). Catalysed by glycine hydroxymethyltransferase: FXF36_05570.
- Chitobiose <=> N-Acetyl-D-glucosamine. Chitobiose + H2O <=> 2 N-Acetyl-D-glucosamine (R00022, EC 3.2.1.52). Catalysed by beta-N-acetylhexosaminidase: FXF36_05140.
- Hydroxyproline <=> L-1-Pyrroline-3-hydroxy-5-carboxylate. Hydroxyproline + NAD+ <=> L-1-Pyrroline-3-hydroxy-5-carboxylate + NADH + H+ (R03291, EC 1.5.1.2). Catalysed by pyrroline-5-carboxylate reductase: proC.
- Hydroxyproline <=> L-1-Pyrroline-3-hydroxy-5-carboxylate. Hydroxyproline + NADP+ <=> L-1-Pyrroline-3-hydroxy-5-carboxylate + NADPH + H+ (R03293, EC 1.5.1.2). Catalysed by pyrroline-5-carboxylate reductase: proC.
- alpha-D-Ribose 1-phosphate <=> D-Ribose 5-phosphate (R01057, EC 5.4.2.2). Catalysed by phosphoglucomutase: FXF36_08475, FXF36_09940.
- UMP <=> UTP. UTP + H2O <=> UMP + Diphosphate (R00662, EC 3.6.1.-). Catalysed by nucleoside triphosphate pyrophosphatase: FXF36_12945.
- UMP <=> Uridine. UMP + H2O <=> Uridine + Orthophosphate (R00963, EC 3.1.3.5). Catalysed by 5'/3'-nucleotidase: surE; 5'-nucleotidase / UDP-sugar diphosphatase: FXF36_14360.
- UMP <=> Uracil. UMP + Diphosphate <=> Uracil + 5-Phospho-alpha-D-ribose 1-diphosphate (R00966, EC 2.4.2.9). Catalysed by uracil phosphoribosyltransferase: FXF36_07930.
- UMP <=> Uridine. UTP + Uridine <=> UDP + UMP (R00967). Catalysed by uridine kinase: FXF36_00775, FXF36_06055.
- UMP <=> Uridine. GTP + Uridine <=> GDP + UMP (R00968, EC 2.7.1.48). Catalysed by uridine kinase: FXF36_00775, FXF36_06055.
- UMP <=> Uridine. ITP + Uridine <=> IDP + UMP (R00970). Catalysed by uridine kinase: FXF36_00775, FXF36_06055.
- UMP <=> Uridine. dGTP + Uridine <=> dGDP + UMP (R01880). Catalysed by uridine kinase: FXF36_00775, FXF36_06055.
- UMP <=> Uridine. dTTP + Uridine <=> dTDP + UMP (R02097). Catalysed by uridine kinase: FXF36_00775, FXF36_06055.
- UMP <=> Uridine. dCTP + Uridine <=> dCDP + UMP (R02327). Catalysed by uridine kinase: FXF36_00775, FXF36_06055.
- UMP <=> Uridine. dUTP + Uridine <=> dUDP + UMP (R02332). Catalysed by uridine kinase: FXF36_00775, FXF36_06055.
- Thiamin diphosphate <=> Thiamin monophosphate. Thiamin diphosphate + H2O <=> Thiamin monophosphate + Orthophosphate (R00615, EC 3.6.1.-). Catalysed by ribosome biogenesis GTPase / thiamine phosphate phosphatase: rsgA.
- Thiamin diphosphate <=> Thiamin triphosphate. Thiamin diphosphate + ADP <=> Thiamin triphosphate + AMP (R11319, EC 2.7.4.3). Catalysed by adenylate kinase: FXF36_07740.
- 1-Phosphatidyl-D-myo-inositol <=> Inositol 1-phosphate. 1-Phosphatidyl-D-myo-inositol + H2O <=> Inositol 1-phosphate + 1,2-Diacyl-sn-glycerol (R03332, EC 4.6.1.13). Catalysed by 1-phosphatidylinositol phosphodiesterase: FXF36_07115.
- Carboxynorspermidine <=> Norspermidine. Carboxynorspermidine <=> Norspermidine + CO2 (R09082, EC 4.1.1.96). Catalysed by carboxynorspermidine decarboxylase: nspC (FXF36_08530).
- meso-2,6-Diaminoheptanedioate <=> UDP-N-acetylmuramoyl-L-alanyl-gamma-D-glutamyl-meso-2,6-diaminopimelate. ATP + UDP-N-acetylmuramoyl-L-alanyl-D-glutamate + meso-2,6-Diaminoheptanedioate <=> ADP + Orthophosphate + UDP-N-acetylmuramoyl-L-alanyl-gamma-D-glutamyl-meso-2,6-diaminopimelate (R02788, EC 6.3.2.13). Catalysed by UDP-N-acetylmuramoyl-L-alanyl-D-glutamate--2,6-diaminopimelate ligase: FXF36_03790.
- UDP-N-acetylmuramoyl-L-alanyl-gamma-D-glutamyl-meso-2,6-diaminopimelate <=> UDP-N-acetylmuramoyl-L-alanyl-D-glutamyl-6-carboxy-L-lysyl-D-alanyl-D-alanine. ATP + UDP-N-acetylmuramoyl-L-alanyl-gamma-D-glutamyl-meso-2,6-diaminopimelate + D-Alanyl-D-alanine <=> ADP + Orthophosphate + UDP-N-acetylmuramoyl-L-alanyl-D-glutamyl-6-carboxy-L-lysyl-D-alanyl-D-alanine (R04617, EC 6.3.2.10). Catalysed by UDP-N-acetylmuramoyl-tripeptide--D-alanyl-D-alanine ligase: FXF36_08175.
- UDP-N-acetylmuramoyl-L-alanyl-D-glutamyl-6-carboxy-L-lysyl-D-alanyl-D-alanine <=> Undecaprenyl-diphospho-N-acetylmuramoyl-L-alanyl-D-glutamyl-meso-2,6-diaminopimeloyl-D-alanyl-D-alanine. UDP-N-acetylmuramoyl-L-alanyl-D-glutamyl-6-carboxy-L-lysyl-D-alanyl-D-alanine + di-trans,poly-cis-Undecaprenyl phosphate <=> UMP + Undecaprenyl-diphospho-N-acetylmuramoyl-L-alanyl-D-glutamyl-meso-2,6-diaminopimeloyl-D-alanyl-D-alanine (R05630, EC 2.7.8.13). Catalysed by phospho-N-acetylmuramoyl-pentapeptide-transferase: FXF36_14085.
- Undecaprenyl-diphospho-N-acetylmuramoyl-L-alanyl-D-glutamyl-meso-2,6-diaminopimeloyl-D-alanyl-D-alanine <=> Undecaprenyl-diphospho-N-acetylmuramoyl-(N-acetylglucosamine)-L-alanyl-D-glutamyl-meso-2,6-diaminopimeloyl-D-alanyl-D-alanine. Undecaprenyl-diphospho-N-acetylmuramoyl-L-alanyl-D-glutamyl-meso-2,6-diaminopimeloyl-D-alanyl-D-alanine + UDP-N-acetyl-alpha-D-glucosamine <=> Undecaprenyl-diphospho-N-acetylmuramoyl-(N-acetylglucosamine)-L-alanyl-D-glutamyl-meso-2,6-diaminopimeloyl-D-alanyl-D-alanine + UDP (R05032, EC 2.4.1.227). Catalysed by UDP-N-acetylglucosamine--N-acetylmuramyl-(pentapeptide) pyrophosphoryl-undecaprenol N-acetylglucosamine transferase: FXF36_03765.
- Sucrose <=> D-Glucose + D-Fructose. Sucrose + H2O <=> D-Fructose + D-Glucose (R00801, EC 3.2.1.10, 3.2.1.20, 3.2.1.26). Catalysed by oligo-1,6-glucosidase: FXF36_00690; alpha-glucosidase: FXF36_06800, FXF36_08785; beta-fructofuranosidase: FXF36_06560, FXF36_10905.
- Sucrose <=> D-Glucose 1-phosphate. Sucrose + Orthophosphate <=> D-Fructose + D-Glucose 1-phosphate (R00803, EC 2.4.1.7). Catalysed by sucrose phosphorylase: FXF36_07090.
- Cellobiose <=> D-Glucose. Cellobiose + H2O <=> 2 D-Glucose (R00306, EC 3.2.1.21). Catalysed by beta-glucosidase: FXF36_06520, FXF36_07215, FXF36_07920, FXF36_09525, FXF36_09880, FXF36_09945, FXF36_10090, FXF36_10740, FXF36_14305, FXF36_14315, FXF36_15770; beta-glucosidase: FXF36_15855.
- Cellobiose <=> D-Glucose 1-phosphate. Cellobiose + Orthophosphate <=> D-Glucose 1-phosphate + D-Glucose (R00952, EC 2.4.1.20). Catalysed by cellobiose phosphorylase: FXF36_07210, FXF36_08770, FXF36_09960.
- Cellulose <=> Cellodextrin. Cellulose + H2O <=> Cellulose + Cellodextrin (R11307, EC 3.2.1.4). Catalysed by endoglucanase: FXF36_01875, FXF36_01895, FXF36_01900, FXF36_06140, FXF36_09750.
- Cellodextrin <=> Cellobiose. Cellodextrin + (n-2) H2O <=> (n-2) D-Glucose + Cellobiose (R02887, EC 3.2.1.21). Catalysed by beta-glucosidase: FXF36_06520, FXF36_07215, FXF36_07920, FXF36_09525, FXF36_09880, FXF36_09945, FXF36_10090, FXF36_10740, FXF36_14305, FXF36_14315, FXF36_15770; beta-glucosidase: FXF36_15855.
- Cellodextrin <=> Cellobiose (R11308, EC 3.2.1.4). Catalysed by endoglucanase: FXF36_01875, FXF36_01895, FXF36_01900, FXF36_06140, FXF36_09750.
- beta-D-Glucoside <=> D-Glucose. beta-D-Glucoside + H2O <=> D-Glucose + ROH (R03527, EC 3.2.1.21). Catalysed by beta-glucosidase: FXF36_06520, FXF36_07215, FXF36_07920, FXF36_09525, FXF36_09880, FXF36_09945, FXF36_10090, FXF36_10740, FXF36_14305, FXF36_14315, FXF36_15770; beta-glucosidase: FXF36_15855.
- L-Xylulose <=> L-Xylulose 1-phosphate. ATP + L-Xylulose <=> ADP + L-Xylulose 1-phosphate (R01902, EC 2.7.1.5). Catalysed by rhamnulokinase: rhaB (FXF36_10945).
- L-Xylulose 1-phosphate <=> Glycolaldehyde. L-Xylulose 1-phosphate <=> Glycerone phosphate + Glycolaldehyde (R01785, EC 4.1.2.19). Catalysed by rhamnulose-1-phosphate aldolase: rhaD (FXF36_10955).
- L-Arabinose <=> L-Ribulose (R01761, EC 5.3.1.4). Catalysed by L-arabinose isomerase: araA (FXF36_01830), FXF36_10950.
- Nicotinate D-ribonucleotide <=> Nicotinate. Nicotinate D-ribonucleotide + Diphosphate + ADP + Orthophosphate <=> Nicotinate + 5-Phospho-alpha-D-ribose 1-diphosphate + ATP + H2O + H+ (R01724, EC 6.3.4.21). Catalysed by nicotinate phosphoribosyltransferase: FXF36_08940.
- Nicotinate D-ribonucleotide <=> Nicotinate D-ribonucleoside. Nicotinate D-ribonucleotide + H2O <=> Nicotinate D-ribonucleoside + Orthophosphate (R03346, EC 3.1.3.5). Catalysed by 5'/3'-nucleotidase: surE; 5'-nucleotidase / UDP-sugar diphosphatase: FXF36_14360.
- Nicotinate D-ribonucleoside <=> Nicotinate. Nicotinate D-ribonucleoside + Orthophosphate <=> Nicotinate + alpha-D-Ribose 1-phosphate + H+ (R02295, EC 2.4.2.1). Catalysed by purine-nucleoside phosphorylase: deoD.
- NAD+ <=> NADP+. ATP + NAD+ <=> ADP + NADP+ (R00104, EC 2.7.1.23). Catalysed by NAD+ kinase: FXF36_13270.
- NAD+ <=> Nicotinamide. NAD+ + Histone N6-acetyl-L-lysine + H2O <=> Nicotinamide + Histone-L-lysine + O-Acetyl-ADP-ribose + H+ (R10633, EC 2.3.1.286). Catalysed by NAD-dependent protein deacetylase/lipoamidase: FXF36_04350.
- NAD+ <=> Nicotinamide. NAD+ + Protein N6-acetyl-L-lysine + H2O <=> Nicotinamide + Protein lysine + O-Acetyl-ADP-ribose + H+ (R10634, EC 2.3.1.286). Catalysed by NAD-dependent protein deacetylase/lipoamidase: FXF36_04350.
- dGDP <=> dGTP. dGTP + Pyruvate <=> dGDP + Phosphoenolpyruvate (R01858, EC 2.7.1.40). Catalysed by pyruvate kinase: pyk.
